L-histidine biosynthesis in an organism or community that the file does not name
Subsystem of Rpom_02 (C-CoMP-STC/rpom-fba), a genome-scale metabolic model of an organism or community that the file does not name. It holds 10 reactions.
The model file names no subsystems; reactions are grouped by the subsystem or pathway that their identifiers have in BiGG, VMH, KEGG or MetaCyc, so a group may be only a fragment of its pathway.

1. 1-(5-Phospho-D-ribosyl)-ATP:pyrophosphate phosphoribosyl-transferase (ATPPHOSPHORIBOSYLTRANS-RXN), EC 2.4.2.17
   ATP + H+ + 5-phospho-alpha-D-ribose 1-diphosphate → 1-(5-phospho-beta-D-ribosyl)-ATP + diphosphate  (cytosol)

2. Phosphoribosyl-ATP pyrophosphohydrolase (HISTPRATPHYD-RXN), EC 3.6.1.31
   1-(5-phospho-beta-D-ribosyl)-ATP + H2O → 1-(5-phospho-beta-D-ribosyl)-AMP + diphosphate + 2 H+  (cytosol)

3. 1-(5-phospho-D-ribosyl)-AMP 1,6-hydrolase (HISTCYCLOHYD-RXN), EC 3.5.4.19
   1-(5-phospho-beta-D-ribosyl)-AMP + H2O → 1-(5-phospho-beta-D-ribosyl)-5-[(5-phosphoribosylamino)methylideneamino]imidazole-4-carboxamide  (cytosol)

4. N-(5'-Phospho-D-ribosylformimino)-5-amino-1- (PRIBFAICARPISOM-RXN), EC 5.3.1.16
   1-(5-phospho-beta-D-ribosyl)-5-[(5-phosphoribosylamino)methylideneamino]imidazole-4-carboxamide → phosphoribulosylformimino-AICAR-phosphate  (cytosol)

5. Imidazole-glycerol-3-phosphate synthase (GLUTAMIDOTRANS-RXN), EC 4.3.2.-
   L-glutamine + phosphoribulosylformimino-AICAR-phosphate → 5-amino-1-(5-phospho-D-ribosyl)imidazole-4-carboxamide + D-erythro-imidazole-glycerol-phosphate + L-glutamate + H+  (cytosol)

6. D-erythro-1-(Imidazol-4-yl)glycerol 3-phosphate hydro-lyase (IMIDPHOSDEHYD-RXN), EC 4.2.1.19
   D-erythro-imidazole-glycerol-phosphate → imidazole acetol-phosphate + H2O  (cytosol)

7. 5-Amino-2-oxopentanoate:2-oxoglutarate aminotransferase (HISTAMINOTRANS-RXN), EC 2.6.1.9
   2-oxoglutarate + L-histidinol phosphate ⇌ L-glutamate + imidazole acetol-phosphate  (cytosol)

8. L-Histidinol-phosphate phosphohydrolase (HISTIDPHOS-RXN), EC 3.1.3.15
   L-histidinol phosphate + H2O → histidinol + phosphate  (cytosol)

9. L-Histidinol:NAD+ oxidoreductase (HISTOLDEHYD-RXN)
   histidinol + NAD+ ⇌ histidinal + NADH + H+  (cytosol)

10. L-Histidinal:NAD+ oxidoreductase (HISTALDEHYD-RXN)
   histidinal + NAD+ + H2O → L-histidine + NADH + 2 H+  (cytosol)